AGORA2 Bifidobacterium pseudocatenulatum IPLA36007: Thiamine metabolism
Organism: Bifidobacterium pseudocatenulatum IPLA36007
10 reactions and 9 genes.

reaction | equation | compartment | EC | gene rule | PMID
AHMMPS: 4-amino-5-hydroxymethyl-2-methylpyrimidine synthetase | 5-amino-1-(5-phospho-D-ribosyl)imidazole + H2O → 4-Amino-5-hydroxymethyl-2-methylpyrimidine + glycolaldehyde + 0.5 O2 + phosphate | cytosol | - | AW18_RS05550 | -
HMPK1: hydroxymethylpyrimidine kinase (ATP) | 4-Amino-5-hydroxymethyl-2-methylpyrimidine + ATP → 4-Amino-2-methyl-5-phosphomethylpyrimidine + ADP + H+ | cytosol | 2.7.1.49 | AW18_RS08400 | -
PMPK: phosphomethylpyrimidine kinase | 4-Amino-2-methyl-5-phosphomethylpyrimidine + ATP → 2-Methyl-4-amino-5-hydroxymethylpyrimidine diphosphate + ADP | cytosol | 2.7.4.7 | AW18_RS08400 | -
TMPPP: thiamine-phosphate diphosphorylase | 2-Methyl-4-amino-5-hydroxymethylpyrimidine diphosphate + 4-Methyl-5-(2-phosphoethyl)-thiazole + H+ → Diphosphate + Thiamin monophosphate | cytosol | 2.5.1.3 | AW18_RS08405 | -
TMPK: thiamine-phosphate kinase | ATP + Thiamin monophosphate → ADP + Thiamine diphosphate | cytosol | 2.7.4.16 | - | -
AMPMS2: 4-amino-2-methyl-5-phosphomethylpyrimidine synthetase | 5-amino-1-(5-phospho-D-ribosyl)imidazole + H2O + NAD+ → 4-Amino-2-methyl-5-phosphomethylpyrimidine + 2 Formate + 3 H+ + NADH | cytosol | - | - | -
THZPSN: thiazole phosphate synthesis | ATP + L-cysteine + 1-deoxy-D-xylulose 5-phosphate + L-tyrosine → 4-Hydroxy-benzyl alcohol + 4-Methyl-5-(2-phosphoethyl)-thiazole + L-alanine + AMP + CO2 + H2O + H+ + Diphosphate | cytosol | - | AW18_RS04080 and unknown gene and AW18_RS04085 and unknown gene and AW18_RS04075 and unknown gene | -
TMDPK: Thiamin Pyrophosphokinase (Ec 2.7.6.2) | ATP + Thiamin → AMP + H+ + Thiamine diphosphate | cytosol | 2.7.6.2 | AW18_RS08795 | -
TMN: thiaminase | H2O + Thiamin → 4-Amino-5-hydroxymethyl-2-methylpyrimidine + 4-Methyl-5-(2-hydroxyethyl)-thiazole + H+ | cytosol | 3.5.99.2 | AW18_RS04525 | -
HETZK: hydroxyethylthiazole kinase | 4-Methyl-5-(2-hydroxyethyl)-thiazole + ATP → 4-Methyl-5-(2-phosphoethyl)-thiazole + ADP + H+ | cytosol | 2.7.1.50 | AW18_RS08410 | -